Metabolite Repair in an organism or community that the file does not name
Subsystem of 644_or_mb1_mdr_rdr_dp_mb2_lib_bz_fix (JorgeAEP/JorgeEspejel_MasterThesis), a genome-scale metabolic model of an organism or community that the file does not name. It holds 8 reactions and 2 genes.
The model file names no subsystems; reactions are grouped by the subsystem or pathway that their identifiers have in BiGG, VMH, KEGG or MetaCyc, so a group may be only a fragment of its pathway.

reaction | equation | compartment | EC | gene rule | PMID
NADH hydratase | H2O + NADH → (R)-NADHX | cytosol | - | JMCDPC_00064 (can also be spontaneous) | -
NADHX epimerase | Adenosine 5'-(3-{5-[(2S)-5-carbamoyl-2-hydroxy-3,4-dihydropyridin-1-yl]-5-deoxy-?-D-ribofuranosyl} dihydrogen diphosphate) ⇌ (R)-NADHX | cytosol | - | JMCDPC_02352 | -
NADH hydratase | H2O + NADH → Adenosine 5'-(3-{5-[(2S)-5-carbamoyl-2-hydroxy-3,4-dihydropyridin-1-yl]-5-deoxy-?-D-ribofuranosyl} dihydrogen diphosphate) | cytosol | - | JMCDPC_00064 (can also be spontaneous) | -
NADHX dehydratase | ADP + Adenosine 5'-(3-{5-[(2S)-5-carbamoyl-2-hydroxy-3,4-dihydropyridin-1-yl]-5-deoxy-?-D-ribofuranosyl} dihydrogen diphosphate) → AMP + H+ + NADH + Phosphate | cytosol | - | JMCDPC_02352 | -
NADPH hydratase | H2O + NADPH → (R)-NADPHX | cytosol | - | JMCDPC_00064 (can also be spontaneous) | -
NADPHX epimerase | (R)-NADPHX ⇌ (S)-NADPHX | cytosol | - | JMCDPC_02352 | -
NADPHX dehydratase | ADP + (S)-NADPHX → AMP + H+ + NADPH + Phosphate | cytosol | - | JMCDPC_02352 | -
NADPH hydratase | H2O + NADPH → (S)-NADPHX | cytosol | - | JMCDPC_00064 (can also be spontaneous) | -